Nicotinate and nicotinamide metabolism in an organism or community that the file does not name
Subsystem of bin13.mdl (vicru93/Community-scale-metabolic-modelling-in-AD), a genome-scale metabolic model of an organism or community that the file does not name. It holds 11 reactions and 15 genes.
The model file names no subsystems; reactions are grouped by the subsystem or pathway that their identifiers have in BiGG, VMH, KEGG or MetaCyc, so a group may be only a fragment of its pathway.

- H2O + ATP + L-Glutamine + Deamido-NAD => NAD + PPi + AMP + L-Glutamate + 2 H+ in the cytosol. Deamido-NAD+:L-glutamine amido-ligase (AMP-forming) (EC 6.3.5.1), encoded by bin13.fa_assembly.RAST.CDS.536.
- H2O + Nicotinamide ribonucleotide => Phosphate + N-Ribosylnicotinamide in the cytosol. Nicotinamide ribonucleotide phosphohydrolase (EC 3.1.3.5), encoded by bin13.fa_assembly.RAST.CDS.616 and bin13.fa_assembly.RAST.CDS.616_mRNA.
- Phosphate + N-Ribosylnicotinamide <=> H+ + Nicotinamide + Ribose 1-phosphate in the cytosol. N-Ribosylnicotinamide:orthophosphate ribosyltransferase (EC 2.4.2.1), encoded by bin13.fa_assembly.RAST.CDS.1167_mRNA and bin13.fa_assembly.RAST.CDS.1167.
- Phosphate + Nicotinate D-ribonucleoside <=> H+ + Niacin + Ribose 1-phosphate in the cytosol. Nicotinate D-ribonucleoside:orthophosphate ribosyltransferase (EC 2.4.2.1), encoded by bin13.fa_assembly.RAST.CDS.1167_mRNA and bin13.fa_assembly.RAST.CDS.1167.
- H2O + ATP + PRPP + Niacin => ADP + Phosphate + PPi + H+ + Nicotinate ribonucleotide in the cytosol. nicotinic acid mononucleotide pyrophosphorylase (EC 2.4.2.11, 6.3.4.21), encoded by bin13.fa_assembly.RAST.CDS.1595 and bin13.fa_assembly.RAST.CDS.1595_mRNA.
- H2O + Nicotinate ribonucleotide => Phosphate + Nicotinate D-ribonucleoside in the cytosol. Nicotinate D-ribonucleotide phosphohydrolase (EC 3.1.3.5), encoded by bin13.fa_assembly.RAST.CDS.616 and bin13.fa_assembly.RAST.CDS.616_mRNA.
- PPi + Nicotinate ribonucleotide <=> PRPP + Niacin in the cytosol. Nicotinate D-ribonucleotide:diphosphate phosphoribosyltransferase (EC 2.4.2.11), encoded by bin13.fa_assembly.RAST.CDS.1595 and bin13.fa_assembly.RAST.CDS.1595_mRNA.
- ATP + NAD <=> NADP + ADP + H+ in the cytosol. ATP:NAD+ 2'-phosphotransferase (EC 2.7.1.23), encoded by bin13.fa_assembly.RAST.CDS.47_mRNA and bin13.fa_assembly.RAST.CDS.47.
- O2 + L-Aspartate => H2O2 + H+ + Iminoaspartate in the cytosol. L-aspartate:oxygen oxidoreductase (EC 1.4.3.16), encoded by bin13.fa_assembly.RAST.CDS.475_mRNA and bin13.fa_assembly.RAST.CDS.475.
- Glycerone-phosphate + Iminoaspartate => 2 H2O + Phosphate + Quinolinate in the cytosol. glycerone phosphate:iminosuccinate alkyltransferase (cyclizing) (EC 2.5.1.72), encoded by bin13.fa_assembly.RAST.CDS.476 and bin13.fa_assembly.RAST.CDS.476_mRNA.
- ATP + NH3 + Deamido-NAD => NAD + PPi + AMP + 2 H+ in the cytosol. deamido-NAD+:ammonia ligase (AMP-forming) (EC 6.3.1.5, 6.3.5.1), encoded by bin13.fa_assembly.RAST.CDS.1804_mRNA and bin13.fa_assembly.RAST.CDS.536 and bin13.fa_assembly.RAST.CDS.1804.